A KEGG organism pathway
Organism: Solea senegalensis (Senegalese sole) (Eukaryotes > Animals > Fishes > other Teleostei) (part 11 of 13)
Projected from a reference pathway through KEGG orthologs, so not all of it need apply to this organism.

[Further reactions]
  1-Organyl-2-lyso-sn-glycero-3-phosphocholine <=> 1-Radyl-2-acyl-sn-glycero-3-phosphocholine. 1-Radyl-2-acyl-sn-glycero-3-phosphocholine + H2O <=> 1-Organyl-2-lyso-sn-glycero-3-phosphocholine + Carboxylate (R07387, EC 3.1.1.4). Catalysed by secretory phospholipase A2: 122769655, 122769657; phospholipase B1, membrane-associated: 122760205, plb1, 122782974, si:dkey-177p2.18; cytosolic phospholipase A2: pla2g4ab, 122785700; calcium-independent phospholipase A2: pla2g6; HRAS-like suppressor 3: plaat1l, 122778521, 122783405.
  2-Acetyl-1-alkyl-sn-glycero-3-phosphocholine <=> 1-Organyl-2-lyso-sn-glycero-3-phosphocholine. 2-Acetyl-1-alkyl-sn-glycero-3-phosphocholine + H2O <=> 1-Organyl-2-lyso-sn-glycero-3-phosphocholine + Acetate (R04452, EC 3.1.1.47). Catalysed by platelet-activating factor acetylhydrolase: pla2g7 (122784390); platelet-activating factor acetylhydrolase IB subunit alpha: 122773337, 122779879; platelet-activating factor acetylhydrolase IB subunit beta/gamma: pafah1b3 (122775177), pafah1b2 (122779149).
  1,2-Diacyl-sn-glycerol <=> Phosphatidate. ATP + 1,2-Diacyl-sn-glycerol <=> ADP + Phosphatidate (R02240, EC 2.7.1.107). Catalysed by diacylglycerol kinase (ATP): dgkg (122760754), 122762607, 122762896, 122765483, si:dkey-172j4.3 (122766045), dgki (122766549), dgkab (122768612), dgke (122770732), 122773409, dgkb (122774889), dgkzb (122775779), dgkaa (122777047).
  N-Acetyl-D-glucosamine 6-phosphate <=> D-Glucosamine 6-phosphate. N-Acetyl-D-glucosamine 6-phosphate + H2O <=> D-Glucosamine 6-phosphate + Acetate (R02059, EC 3.5.1.25). Catalysed by N-acetylglucosamine-6-phosphate deacetylase: amdhd2 (122785589).
  cis-4-Hydroxy-D-proline <=> 1-Pyrroline-4-hydroxy-2-carboxylate. cis-4-Hydroxy-D-proline + Oxygen <=> 1-Pyrroline-4-hydroxy-2-carboxylate + Hydrogen peroxide (R04221, EC 1.4.3.3). Catalysed by D-amino-acid oxidase: 122769218.
  3-(Methylthio)propanoate <=> 1,2-Dihydroxy-5-(methylthio)pent-1-en-3-one. 1,2-Dihydroxy-5-(methylthio)pent-1-en-3-one + Oxygen <=> 3-(Methylthio)propanoate + Formate + CO (R07363, EC 1.13.11.53). Catalysed by 1,2-dihydroxy-3-keto-5-methylthiopentene dioxygenase: adi1.
  Phytic acid <=> 1-Diphosinositol pentakisphosphate. ATP + Phytic acid <=> ADP + 1-Diphosinositol pentakisphosphate (R05799, EC 2.7.4.24). Catalysed by inositol-hexakisphosphate/diphosphoinositol-pentakisphosphate 1-kinase: ppip5k1a (122772294), ppip5k1b (122775598).
  5-PP-InsP5 <=> 1D-myo-Inositol 1,5-bis(diphosphate) 2,3,4,6-tetrakisphosphate. ATP + 5-PP-InsP5 <=> ADP + 1D-myo-Inositol 1,5-bis(diphosphate) 2,3,4,6-tetrakisphosphate (R08964, EC 2.7.4.24). Catalysed by inositol-hexakisphosphate/diphosphoinositol-pentakisphosphate 1-kinase: ppip5k1a, ppip5k1b.
  Calcidiol <=> Secalciferol. Calcidiol + 2 Reduced adrenal ferredoxin + 2 H+ + Oxygen <=> Secalciferol + 2 Oxidized adrenal ferredoxin + H2O (R09516, EC 1.14.15.16). Catalysed by vitamin D3 24-hydroxylase: cyp24a1 (122767772).
  Calcitriol <=> Calcitetrol. Calcitriol + 2 Reduced adrenal ferredoxin + 2 H+ + Oxygen <=> Calcitetrol + 2 Oxidized adrenal ferredoxin + H2O (R09515, EC 1.14.15.16). Catalysed by vitamin D3 24-hydroxylase: cyp24a1.
  1-Acylglycerol <=> 1-Acyl-sn-glycerol 3-phosphate. ATP + 1-Acylglycerol <=> ADP + 1-Acyl-sn-glycerol 3-phosphate (R02757, EC 2.7.1.94). Catalysed by acylglycerol kinase: agk (122776340).
  1-Acylglycerol <=> 1,2-Diacyl-sn-glycerol. Acyl-CoA + 1-Acylglycerol <=> CoA + 1,2-Diacyl-sn-glycerol (R03755, EC 2.3.1.22). Catalysed by 2-acylglycerol O-acyltransferase 2: mogat3a (122765732), mogat2 (122779712).
  1-Acylglycerol <=> 1,2-Diacyl-sn-glycerol. 2,3-Dehydroacyl-CoA + 1-Acylglycerol <=> CoA + 1,2-Diacyl-sn-glycerol (R03756, EC 2.3.1.22). Catalysed by 2-acylglycerol O-acyltransferase 2: mogat3a, mogat2.
  Lactosylceramide <=> Globotriaosylceramide. H2O + Globotriaosylceramide <=> D-Galactose + Lactosylceramide (R05961, EC 3.2.1.22). Catalysed by alpha-galactosidase: gla.
  Globotriaosylceramide <=> Globoside. H2O + Globoside <=> N-Acetyl-D-galactosamine + Globotriaosylceramide (R05963, EC 3.2.1.52). Catalysed by hexosaminidase: hexb.
  Galactosylgloboside <=> Monosialylgalactosylgloboside. CMP-N-acetylneuraminate + Galactosylgloboside <=> CMP + Monosialylgalactosylgloboside (R05967, EC 2.4.3.2). Catalysed by beta-galactoside alpha-2,3-sialyltransferase (sialyltransferase 4A): st3gal1l2; beta-galactoside alpha-2,3-sialyltransferase (sialyltransferase 4B): st3gal2.
  Monosialylgalactosylgloboside <=> V3(NeuAc)2-Gb5Cer. Monosialylgalactosylgloboside + CMP-N-acetylneuraminate <=> V3(NeuAc)2-Gb5Cer + CMP (R13175, EC 2.4.3.8). Catalysed by alpha-N-acetylneuraminate alpha-2,8-sialyltransferase (sialyltransferase 8A): st8sia1.
  Lactosylceramide <=> iGb3-Cer. UDP-D-galactose + Lactosylceramide <=> UDP + iGb3-Cer (R11320, EC 2.4.1.87). Catalysed by alpha-1,3-galactosyltransferase 2: 122768615, 122772585, 122773138.
  GM3 <=> GM2. UDP-N-acetyl-D-galactosamine + GM3 <=> UDP + GM2 (R05939, EC 2.4.1.92). Catalysed by (N-Acetylneuraminyl)-galactosylglucosylceramide N-acetylgalactosaminyltransferase: b4galnt1b (122768416), b4galnt1a (122777098).
  GM2 <=> GM1. UDP-D-galactose + GM2 <=> UDP + GM1 (R05941, EC 2.4.1.62). Catalysed by ganglioside galactosyltransferase: b3galt4 (122776599).
  GM1 <=> GD1a. CMP-N-acetylneuraminate + GM1 <=> CMP + GD1a (R05942, EC 2.4.3.2). Catalysed by beta-galactoside alpha-2,3-sialyltransferase (sialyltransferase 4A): st3gal1l2; beta-galactoside alpha-2,3-sialyltransferase (sialyltransferase 4B): st3gal2.
  GD1a <=> GT1a. CMP-N-acetylneuraminate + GD1a <=> CMP + GT1a (R05943, EC 2.4.3.-). Catalysed by alpha-N-acetyl-neuraminate alpha-2,8-sialyltransferase (sialyltransferase 8E): st8sia5.
  GM2 <=> GM1. GM1 + H2O <=> GM2 + D-Galactose (R06010, EC 3.2.1.23). Catalysed by beta-galactosidase: 122770930, 122771247.
  GM3 <=> GM2. GM2 + H2O <=> GM3 + N-Acetyl-D-galactosamine (R06004, EC 3.2.1.52). Catalysed by hexosaminidase: hexb.
  GD3 <=> GD2. UDP-N-acetyl-D-galactosamine + GD3 <=> UDP + GD2 (R05946, EC 2.4.1.92). Catalysed by (N-Acetylneuraminyl)-galactosylglucosylceramide N-acetylgalactosaminyltransferase: b4galnt1b, b4galnt1a.
  GD2 <=> GD1b. UDP-D-galactose + GD2 <=> UDP + GD1b (R05948, EC 2.4.1.62). Catalysed by ganglioside galactosyltransferase: b3galt4.
  GD1b <=> GT1b. CMP-N-acetylneuraminate + GD1b <=> CMP + GT1b (R05949, EC 2.4.3.2). Catalysed by beta-galactoside alpha-2,3-sialyltransferase (sialyltransferase 4A): st3gal1l2; beta-galactoside alpha-2,3-sialyltransferase (sialyltransferase 4B): st3gal2.
  GT1b <=> GQ1b. CMP-N-acetylneuraminate + GT1b <=> CMP + GQ1b (R05950, EC 2.4.99.-). Catalysed by alpha-N-acetyl-neuraminate alpha-2,8-sialyltransferase (sialyltransferase 8E): st8sia5.
  GT3 <=> GT2. UDP-N-acetyl-D-galactosamine + GT3 <=> UDP + GT2 (R05952, EC 2.4.1.92). Catalysed by (N-Acetylneuraminyl)-galactosylglucosylceramide N-acetylgalactosaminyltransferase: b4galnt1b, b4galnt1a.
  GT2 <=> GT1c. UDP-D-galactose + GT2 <=> UDP + GT1c (R05953, EC 2.4.1.62). Catalysed by ganglioside galactosyltransferase: b3galt4.
  Choline phosphate <=> Choline. Choline phosphate + H2O <=> Choline + Orthophosphate (R06871, EC 3.1.3.75). Catalysed by phosphoethanolamine/phosphocholine phosphatase: 122759032, phospho1 (122784710).
  Phosphatidylethanolamine <=> Phosphatidate. Phosphatidylethanolamine + H2O <=> Ethanolamine + Phosphatidate (R02051, EC 3.1.4.4). Catalysed by phospholipase D1/2: pld1b, pld2, pld1a; phospholipase D3/4: 122762189, pld3, pld7.
  Phosphatidylethanolamine <=> Phosphatidylserine. Phosphatidylethanolamine + L-Serine <=> Phosphatidylserine + Ethanolamine (R07376, EC 2.7.8.29). Catalysed by phosphatidylserine synthase 2: ptdss2 (122776019).
  CDP-diacylglycerol <=> Phosphatidylglycerophosphate. CDP-diacylglycerol + sn-Glycerol 3-phosphate <=> CMP + Phosphatidylglycerophosphate (R01801, EC 2.7.8.5). Catalysed by CDP-diacylglycerol---glycerol-3-phosphate 3-phosphatidyltransferase: 122759597.
  CDP-diacylglycerol + Phosphatidylglycerol <=> Cardiolipin. Phosphatidylglycerol + CDP-diacylglycerol <=> Cardiolipin + CMP (R02030, EC 2.7.8.41). Catalysed by cardiolipin synthase (CMP-forming): crls1 (122781794).
  D-Glucose 6-phosphate <=> D-Glucose. ATP + D-Glucose <=> ADP + D-Glucose 6-phosphate (R00299, EC 2.7.1.1, 2.7.1.2). Catalysed by hexokinase: 122760946, hk2, 122771882, 122771883, 122780044; glucokinase: gck.
  D-Glucose 6-phosphate <=> D-Glucose. D-Glucose 6-phosphate + H2O <=> D-Glucose + Orthophosphate (R00303, EC 3.1.3.9). Catalysed by glucose-6-phosphatase: g6pc3, g6pc1a.2, g6pc1a.1.
  D-Glucose 6-phosphate <=> D-Fructose 6-phosphate (R00771, EC 5.3.1.9). Catalysed by glucose-6-phosphate isomerase: gpib, gpia.
  D-Glucose 6-phosphate <=> 1D-myo-Inositol 3-phosphate (R07324, EC 5.5.1.4). Catalysed by myo-inositol-1-phosphate synthase: 122783401.
  D-Ornithine <=> 5-Amino-2-oxopentanoic acid. D-Ornithine + H2O + Oxygen <=> 5-Amino-2-oxopentanoic acid + Ammonia + Hydrogen peroxide (R02457, EC 1.4.3.3). Catalysed by D-amino-acid oxidase: 122769218.
  Lactosylceramide <=> Glucosylceramide. Lactosylceramide + H2O <=> Glucosylceramide + D-Galactose (R03355, EC 3.2.1.23). Catalysed by beta-galactosidase: 122770930, 122771247.
  Lactosylceramide <=> GA2. UDP-N-acetyl-D-galactosamine + Lactosylceramide <=> UDP + GA2 (R05938, EC 2.4.1.92). Catalysed by (N-Acetylneuraminyl)-galactosylglucosylceramide N-acetylgalactosaminyltransferase: b4galnt1b, b4galnt1a.
  GA2 <=> Asialo-GM1. UDP-D-galactose + GA2 <=> UDP + Asialo-GM1 (R05956, EC 2.4.1.62). Catalysed by ganglioside galactosyltransferase: b3galt4.
  Asialo-GM1 <=> GM1b. CMP-N-acetylneuraminate + Asialo-GM1 <=> CMP + GM1b (R05957, EC 2.4.3.2). Catalysed by beta-galactoside alpha-2,3-sialyltransferase (sialyltransferase 4A): st3gal1l2; beta-galactoside alpha-2,3-sialyltransferase (sialyltransferase 4B): st3gal2.
  GM1b <=> GD1c. CMP-N-acetylneuraminate + GM1b <=> CMP + GD1c (R05958). Catalysed by alpha-N-acetyl-neuraminate alpha-2,8-sialyltransferase (sialyltransferase 8E): st8sia5.
  Lactosylceramide <=> Lactosylceramide sulfate. 3'-Phosphoadenylyl sulfate + Lactosylceramide <=> Adenosine 3',5'-bisphosphate + Lactosylceramide sulfate (R12960, EC 2.8.2.11). Catalysed by galactosylceramide sulfotransferase: gal3st1b, gal3st1a, 122770697.
  Lactosylceramide sulfate <=> Gangliotriaosylceramide-II3 sulfate. UDP-N-acetyl-D-galactosamine + Lactosylceramide sulfate <=> UDP + Gangliotriaosylceramide-II3 sulfate (R12962, EC 2.4.1.92). Catalysed by (N-Acetylneuraminyl)-galactosylglucosylceramide N-acetylgalactosaminyltransferase: b4galnt1b, b4galnt1a.
  Lactosylceramide sulfate <=> Gangliotriaosylceramide-II3 sulfate. Gangliotriaosylceramide-II3 sulfate + H2O <=> Lactosylceramide sulfate + N-Acetyl-D-galactosamine (R12963, EC 3.2.1.52). Catalysed by hexosaminidase: hexb.
  Lactosylceramide <=> Lactosylceramide sulfate. Lactosylceramide sulfate + H2O <=> Lactosylceramide + Sulfate (R12961, EC 3.1.6.8). Catalysed by arylsulfatase A: arsa, 122776503.
  Glutathione <=> Cys-Gly. Glutathione + H2O <=> Cys-Gly + L-Glutamate (R00494, EC 3.4.19.13). Catalysed by gamma-glutamyltranspeptidase / glutathione hydrolase: 122777626; gamma-glutamyltranspeptidase / glutathione hydrolase / leukotriene-C4 hydrolase: ggt1a (122764761), ggt5a (122764762), 122781942, 122781945.
  Cys-Gly <=> Glycine + L-Cysteine. Cys-Gly + H2O <=> L-Cysteine + Glycine (R00899, EC 3.4.11.1, 3.4.11.2). Catalysed by leucyl aminopeptidase: zgc:152830 (122770024); aminopeptidase N: 122762033, 122762705, 122772421, 122775363; cytosol aminopeptidase: lap3 (122770504).
  Glutathione <=> (5-L-Glutamyl)-L-amino acid. Glutathione + L-Amino acid <=> Cys-Gly + (5-L-Glutamyl)-L-amino acid (R01262, EC 2.3.2.2). Catalysed by gamma-glutamyltranspeptidase / glutathione hydrolase: 122777626; gamma-glutamyltranspeptidase / glutathione hydrolase / leukotriene-C4 hydrolase: ggt1a, ggt5a, 122781942, 122781945.
  (5-L-Glutamyl)-L-amino acid <=> 5-Oxoproline. (5-L-Glutamyl)-L-amino acid <=> 5-Oxoproline + L-Amino acid (R03749, EC 4.3.2.9). Catalysed by gamma-glutamylcyclotransferase: ggctb, 122786506.
  Glutathione <=> R-S-Glutathione. RX + Glutathione <=> Halide + R-S-Glutathione (R03522, EC 2.5.1.18). Catalysed by glutathione S-transferase: mgst3b (122776799); glutathione S-transferase kappa 1: gstk1 (122774917); glutathione transferase: lancl1 (122765349).
  R-S-Glutathione <=> R-S-Cysteinylglycine. R-S-Glutathione + H2O <=> R-S-Cysteinylglycine + L-Glutamate (R03916, EC 2.3.2.2). Catalysed by gamma-glutamyltranspeptidase / glutathione hydrolase: 122777626; gamma-glutamyltranspeptidase / glutathione hydrolase / leukotriene-C4 hydrolase: ggt1a, ggt5a, 122781942, 122781945.
  R-S-Cysteinylglycine <=> S-Substituted L-cysteine. R-S-Cysteinylglycine + H2O <=> S-Substituted L-cysteine + Glycine (R04951, EC 3.4.11.1, 3.4.11.2). Catalysed by leucyl aminopeptidase: zgc:152830; aminopeptidase N: 122762033, 122762705, 122772421, 122775363; cytosol aminopeptidase: lap3.
  S-Substituted L-cysteine <=> S-Substituted N-acetyl-L-cysteine. Acetyl-CoA + S-Substituted L-cysteine <=> CoA + S-Substituted N-acetyl-L-cysteine (R04950, EC 2.3.1.80). Catalysed by N-acetyltransferase 8: nat8l2 (122767715), 122777586, nat8 (122783219).
  Glutathione disulfide <=> Glutathione. 2 Glutathione + NADP+ <=> Glutathione disulfide + NADPH + H+ (R00115, EC 1.8.1.7). Catalysed by glutathione reductase (NADPH): gsr (122778877).
  Glutathione <=> 5-Oxoproline + Cys-Gly. Glutathione <=> Cys-Gly + 5-Oxoproline (R11861, EC 4.3.2.7). Catalysed by glutathione-specific gamma-glutamylcyclotransferase: chac2 (122759366), 122783149, chac1 (122783702).
  Glutathione disulfide <=> Glutathione. Hydrogen peroxide + 2 Glutathione <=> Glutathione disulfide + 2 H2O (R00274, EC 1.11.1.9). Catalysed by glutathione peroxidase: gpx9 (122759216), gpx1b (122767698), gpx1a (122767890), gpx8 (122770152), gpx3 (122778352), gpx2 (122783177).
  Glutathione disulfide <=> Glutathione. Insulin + 2 Glutathione <=> Reduced insulin + Glutathione disulfide (R02824, EC 1.8.4.2). Catalysed by protein-disulfide reductase (glutathione): txndc12 (122777727).
  Glutathione disulfide <=> Glutathione. Lipid hydroperoxide + 2 Glutathione <=> Lipid + Glutathione disulfide + 2 H2O (R03167, EC 1.11.1.12). Catalysed by phospholipid-hydroperoxide glutathione peroxidase: gpx4a (122780472), gpx4b (122781861).
  Glutathione disulfide <=> Glutathione. Protein dithiol + Glutathione disulfide <=> Protein disulfide + 2 Glutathione (R03915, EC 1.8.4.2). Catalysed by protein-disulfide reductase (glutathione): txndc12.
  Glutathione disulfide <=> Glutathione. 2 Glutathione + ROOH <=> Glutathione disulfide + H2O + ROH (R12578, EC 1.11.1.27). Catalysed by peroxiredoxin 6: prdx6, 122770311.
  Lc4Cer <=> 3'-isoLM1. CMP-N-acetylneuraminate + Lc4Cer <=> CMP + 3'-isoLM1 (R06153, EC 2.4.3.6). Catalysed by N-acetyllactosaminide alpha-2,3-sialyltransferase (sialyltransferase 6): st3gal3b (122768376), 122780291; beta-galactoside alpha-2,3-sialyltransferase (sialyltransferase 4C): st3gal4 (122773467).
  Paragloboside <=> nLc5Cer. UDP-N-acetyl-D-glucosamine + Paragloboside <=> UDP + nLc5Cer (R05975, EC 2.4.1.149). Catalysed by N-acetyllactosaminide beta-1,3-N-acetylglucosaminyltransferase: 122771426, si:dkey-160o24.3 (122778150), b3gnt2b (122781905), si:dkey-175m17.6 (122787025); beta-1,3-N-acetylglucosaminyltransferase 3: 122780488, 122781014, 122781015.
  nLc5Cer <=> nLc6Cer. UDP-D-galactose + nLc5Cer <=> UDP + nLc6Cer (R06033, EC 2.4.1.-). Catalysed by beta-1,4-galactosyltransferase 1: 122774288, b4galt1l; beta-1,4-galactosyltransferase 3: 122762450, 122774357, b4galt3; beta-1,4-galactosyltransferase 4: b4galt4.
  IV2Fuc-nLc4Cer <=> III3,IV2Fuc-nLc4Cer. GDP-L-fucose + IV2Fuc-nLc4Cer <=> GDP + III3,IV2Fuc-nLc4Cer (R06095, EC 2.4.1.152, 2.4.1.-). Catalysed by 4-galactosyl-N-acetylglucosaminide 3-alpha-L-fucosyltransferase: fut9a (122783199), 122786685, 122786687, 122786690, 122786812; galactoside alpha-1,3-fucosyltransferase 4: 122773119.
  Paragloboside <=> III3Fuc-nLc4Cer. GDP-L-fucose + Paragloboside <=> GDP + III3Fuc-nLc4Cer (R06025, EC 2.4.1.152, 2.4.1.-). Catalysed by 4-galactosyl-N-acetylglucosaminide 3-alpha-L-fucosyltransferase: fut9a, 122786685, 122786687, 122786690, 122786812; galactoside alpha-1,3-fucosyltransferase 4: 122773119.
  Dolichyl diphosphate <=> Dolichyl phosphate. Dolichyl diphosphate + H2O <=> Dolichyl phosphate + Orthophosphate (R01004, EC 3.6.1.43). Catalysed by dolichyldiphosphatase: dolpp1 (122758707).
  Peptide <=> L-Proline. Peptide + H2O <=> L-Proline + Peptide (R00135, EC 3.4.11.5). Catalysed by cytosol aminopeptidase: lap3.
  Pyridoxal <=> Pyridoxal phosphate. Pyridoxal phosphate + H2O <=> Pyridoxal + Orthophosphate (R00173, EC 3.1.3.74). Catalysed by pyridoxal phosphatase: 122769304; pyridoxal phosphate phosphatase PHOSPHO2: phospho2.
  P1,P3-Bis(5'-adenosyl) triphosphate <=> ADP. P1,P3-Bis(5'-adenosyl) triphosphate + H2O <=> ADP + AMP (R00187, EC 3.6.1.29). Catalysed by bis(5'-adenosyl)-triphosphatase: fhit (122784177); ectonucleotide pyrophosphatase/phosphodiesterase family member 4: enpp4 (122761503).
  4-Hydroxy-2-oxoglutarate <=> Glyoxylate. 4-Hydroxy-2-oxoglutarate <=> Pyruvate + Glyoxylate (R00470, EC 4.1.3.16). Catalysed by 4-hydroxy-2-oxoglutarate aldolase: hoga1.
  L-Asparagine <=> L-Aspartate. L-Asparagine + H2O <=> L-Aspartate + Ammonia (R00485, EC 3.5.1.1). Catalysed by L-asparaginase / beta-aspartyl-peptidase: asrgl1 (122781439), si:dkey-103j14.5 (122781495).
  L-Asparagine <=> L-Aspartate. ATP + L-Aspartate + L-Glutamine + H2O <=> AMP + Diphosphate + L-Asparagine + L-Glutamate (R00578, EC 6.3.5.4). Catalysed by asparagine synthase (glutamine-hydrolysing): asns (122786767).
  ITP <=> IDP. ITP + H2O <=> IDP + Orthophosphate (R00719, EC 3.6.1.5). Catalysed by apyrase: entpd1, entpd3.
  IDP <=> IMP. IDP + H2O <=> IMP + Orthophosphate (R00961, EC 3.6.1.5, 3.6.1.6, 3.6.1.64). Catalysed by apyrase: entpd1, entpd3; ectonucleoside triphosphate diphosphohydrolase 5/6: entpd6, 122763162, entpd5a, 122784056; soluble calcium-activated nucleotidase 1: 122760626, cant1b, cant1a; ectonucleoside triphosphate diphosphohydrolase 4: entpd4; U8 snoRNA-decapping enzyme: zgc:103759 (122776679).
  ITP <=> IMP. ITP + H2O <=> IMP + Diphosphate (R00720, EC 3.6.1.66). Catalysed by XTP/dITP diphosphohydrolase: itpa.
  ITP <=> IDP. ATP + IDP <=> ADP + ITP (R00722, EC 2.7.4.6). Catalysed by nucleoside-diphosphate kinase: 122759665, 122763217, nme7, nme6, nme4, nme3; adenylate/nucleoside-diphosphate kinase: ak9.
  Ethanol <=> Acetaldehyde. Ethanol + NADP+ <=> Acetaldehyde + NADPH + H+ (R00746, EC 1.1.1.2). Catalysed by alcohol dehydrogenase (NADP+): akr1a1a, akr1a1b.
  Ethanol <=> Acetaldehyde. Ethanol + NAD+ <=> Acetaldehyde + NADH + H+ (R00754, EC 1.1.1.1). Catalysed by S-(hydroxymethyl)glutathione dehydrogenase / alcohol dehydrogenase: 122778002, 122778852, 122782550, 122782726, 122782727.
  D-Sorbitol <=> D-Fructose. D-Sorbitol + NAD+ <=> D-Fructose + NADH + H+ (R00875, EC 1.1.1.14). Catalysed by L-iditol 2-dehydrogenase: sord.
  P1,P4-Bis(5'-uridyl) tetraphosphate <=> UTP. P1,P4-Bis(5'-uridyl) tetraphosphate + H2O <=> UTP + UMP (R00969, EC 3.6.1.17). Catalysed by bis(5'-nucleosidyl)-tetraphosphatase: nudt2.
  Dolichyl phosphate D-mannose <=> GDP-mannose + Dolichyl phosphate. GDP-mannose + Dolichyl phosphate <=> GDP + Dolichyl phosphate D-mannose (R01009, EC 2.4.1.83). Catalysed by dolichol-phosphate mannosyltransferase: dpm1 (122777306); dolichol phosphate-mannose biosynthesis regulatory protein: dpm2; dolichol-phosphate mannosyltransferase subunit 3: dpm3 (122786535).
  D-Ribose <=> D-Ribose 5-phosphate. ATP + D-Ribose <=> ADP + D-Ribose 5-phosphate (R01051, EC 2.7.1.15). Catalysed by ribokinase: rbks (122783246).
  ADP-ribose <=> D-Ribose 5-phosphate. ADP-ribose + H2O <=> AMP + D-Ribose 5-phosphate (R01054, EC 3.6.1.13, 3.6.1.53). Catalysed by manganese-dependent ADP-ribose/CDP-alcohol diphosphatase: adprm (122760971); ADP-ribose diphosphatase / 8-oxo-dGDP phosphatase / ADP-D-ribose pyrophosphorylase: nudt5 (122766261); ADP-ribose diphosphatase: nudt9 (122785889).
  Histamine <=> L-Histidine. L-Histidine <=> Histamine + CO2 (R01167, EC 4.1.1.22). Catalysed by histidine decarboxylase: hdc (122772466).
  P1,P4-Bis(5'-guanosyl) tetraphosphate <=> GTP. P1,P4-Bis(5'-guanosyl) tetraphosphate + H2O <=> GTP + GMP (R01232, EC 3.6.1.17). Catalysed by bis(5'-nucleosidyl)-tetraphosphatase: nudt2.
  2-Oxosuccinamate <=> Oxaloacetate. 2-Oxosuccinamate + H2O <=> Oxaloacetate + Ammonia (R00348, EC 3.5.1.3). Catalysed by omega-amidase: nit2.
  Acyl-[acyl-carrier protein] <=> trans-2,3-Dehydroacyl-[acyl-carrier protein]. Acyl-[acyl-carrier protein] + NADP+ <=> trans-2,3-Dehydroacyl-[acyl-carrier protein] + NADPH + H+ (R01404, EC 1.3.1.-). Catalysed by fatty acid synthase, animal type: fasn; mitochondrial enoyl-[acyl-carrier protein] reductase / trans-2-enoyl-CoA reductase: mecr.
  D-Xylose <=> Xylitol. Xylitol + NADP+ <=> D-Xylose + NADPH + H+ (R01431, EC 1.1.1.21). Catalysed by aldehyde reductase: akr1b1.2.
  D-Xylose <=> D-Xylulose (R01432, EC 5.3.1.5). Catalysed by xylose isomerase: 122771957, 122774157.
  Cob(I)alamin <=> Cobamide coenzyme. ATP + Cob(I)alamin <=> Triphosphate + Cobamide coenzyme (R01492, EC 2.5.1.17). Catalysed by cob(I)alamin adenosyltransferase: mmab.
  Deoxycytidine <=> dCMP. dCMP + H2O <=> Deoxycytidine + Orthophosphate (R01664, EC 3.1.3.5, 3.1.3.89). Catalysed by 5'-nucleotidase: nt5c2l1, 122759602, nt5c2b, nt5c2a, 122782524, 122783728, nt5c1aa; 5'-deoxynucleotidase: hddc2; 5'-nucleotidase: nt5e.
  Deoxycytidine <=> dCMP. ATP + Deoxycytidine <=> ADP + dCMP (R01666, EC 2.7.1.74). Catalysed by deoxycitidine/deoxyadenosine/deoxyguanosine kinase: zgc:110540, dck.
  Pyridoxal <=> 4-Pyridoxate. Pyridoxal + Oxygen + H2O <=> 4-Pyridoxate + Hydrogen peroxide (R01709, EC 1.2.3.1). Catalysed by aldehyde oxidase: 122758201.
  Pyridoxal <=> Pyridoxamine. Pyridoxamine + H2O + Oxygen <=> Pyridoxal + Ammonia + Hydrogen peroxide (R01710, EC 1.4.3.5). Catalysed by pyridoxamine 5'-phosphate oxidase: pnpo.
  Pyridoxal <=> Pyridoxine. Pyridoxine + Oxygen <=> Pyridoxal + Hydrogen peroxide (R01711, EC 1.4.3.5). Catalysed by pyridoxamine 5'-phosphate oxidase: pnpo.
  (R)-S-Lactoylglutathione <=> (R)-Lactate. (R)-S-Lactoylglutathione + H2O <=> Glutathione + (R)-Lactate (R01736, EC 3.1.2.6). Catalysed by hydroxyacylglutathione hydrolase: 122785592.
  D-Sorbitol <=> alpha-D-Glucose. D-Sorbitol + NADP+ <=> alpha-D-Glucose + NADPH + H+ (R01787, EC 1.1.1.21). Catalysed by aldehyde reductase: akr1b1.2.
  Sedoheptulose <=> Sedoheptulose 7-phosphate. ATP + Sedoheptulose <=> ADP + Sedoheptulose 7-phosphate (R01844, EC 2.7.1.14). Catalysed by sedoheptulokinase: shpk (122779162).
  D-Glucosamine <=> D-Glucosamine 6-phosphate. ATP + D-Glucosamine <=> ADP + D-Glucosamine 6-phosphate (R01961, EC 2.7.1.1). Catalysed by hexokinase: 122760946, hk2, 122771882, 122771883, 122780044.
  Imidazole-4-acetaldehyde <=> Imidazole-4-acetate. Imidazole-4-acetaldehyde + NAD+ + H2O <=> Imidazole-4-acetate + NADH + H+ (R04065, EC 1.2.1.3). Catalysed by aldehyde dehydrogenase (NAD+): 122773688, 122773689, 122774375, aldh3a2b, aldh16a1; aldehyde dehydrogenase family 9 member A1: aldh9a1b, aldh9a1a.1; aldehyde dehydrogenase family 7 member A1: aldh7a1.
  Histamine <=> N-Methylhistamine. S-Adenosyl-L-methionine + Histamine <=> S-Adenosyl-L-homocysteine + N-Methylhistamine (R02155, EC 2.1.1.8). Catalysed by histamine N-methyltransferase: 122765462.
  N-Methylhistamine <=> Methylimidazole acetaldehyde. N-Methylhistamine + H2O + Oxygen <=> Methylimidazole acetaldehyde + Ammonia + Hydrogen peroxide (R04674, EC 1.4.3.4). Catalysed by monoamine oxidase: si:ch211-127i16.2, maoa.
  Methylimidazole acetaldehyde <=> Methylimidazoleacetic acid. Methylimidazole acetaldehyde + NAD+ + H2O <=> Methylimidazoleacetic acid + NADH + H+ (R04996, EC 1.2.1.5). Catalysed by aldehyde dehydrogenase (NAD(P)+): aldh3b4, aldh3b1.
  5alpha-Pregnane-3,20-dione <=> Progesterone. 5alpha-Pregnane-3,20-dione + NADP+ <=> Progesterone + NADPH + H+ (R02208, EC 1.3.1.22). Catalysed by 3-oxo-5-alpha-steroid 4-dehydrogenase 1: srd5a1; 3-oxo-5-alpha-steroid 4-dehydrogenase 2: 122770651; 3-oxo-5-alpha-steroid 4-dehydrogenase 3 / polyprenol reductase: srd5a3.
  Prostaglandin H2 <=> Prostaglandin G2. Prostaglandin H2 + Acceptor + H2O <=> Prostaglandin G2 + Reduced acceptor (R00073, EC 1.14.99.1). Catalysed by prostaglandin-endoperoxide synthase 1: 122758638, ptgs1 (122769128); prostaglandin-endoperoxide synthase 2: 122780440, 122780441.
  Prostaglandin G2 <=> Arachidonate. Arachidonate + 2 Oxygen <=> Prostaglandin G2 (R01590, EC 1.14.99.1). Catalysed by prostaglandin-endoperoxide synthase 1: 122758638, ptgs1; prostaglandin-endoperoxide synthase 2: 122780440, 122780441.
  Arachidonate <=> Phosphatidylcholine. Phosphatidylcholine + H2O <=> 1-Acyl-sn-glycero-3-phosphocholine + Arachidonate (R01317, EC 3.1.1.4). Catalysed by secretory phospholipase A2: 122769655, 122769657; phospholipase B1, membrane-associated: 122760205, plb1, 122782974, si:dkey-177p2.18; cytosolic phospholipase A2: pla2g4ab, 122785700; calcium-independent phospholipase A2: pla2g6; HRAS-like suppressor 3: plaat1l, 122778521, 122783405.
  Arachidonate <=> 12(S)-HPETE. Arachidonate + Oxygen <=> 12(S)-HPETE (R01596, EC 1.13.11.31). Catalysed by arachidonate 12-lipoxygenase: alox12 (122766699).
  Arachidonate <=> 8(S)-HPETE. Arachidonate + Oxygen <=> 8(S)-HPETE (R07053, EC 1.13.11.-). Catalysed by arachidonate 15-lipoxygenase (second type) / 8-lipoxygenase (S-type): 122760060, 122770688, zgc:152891 (122779805).
  Prostaglandin H2 <=> Prostaglandin I2 (R02267, EC 5.3.99.4). Catalysed by prostacyclin synthase: ptgis (122768072), 122768404.
  Prostaglandin D2 <=> Prostaglandin H2. Prostaglandin H2 <=> Prostaglandin D2 (R02266, EC 5.3.99.2). Catalysed by prostaglandin-H2 D-isomerase: 122765619, zgc:153704 (122779508).
  Thromboxane A2 <=> Prostaglandin H2. Prostaglandin H2 <=> Thromboxane A2 (R02268, EC 5.3.99.5). Catalysed by thromboxane-A synthase: tbxas1 (122776062).
  Nicotinamide-beta-riboside <=> Nicotinamide. Nicotinamide-beta-riboside + Orthophosphate <=> Nicotinamide + alpha-D-Ribose 1-phosphate (R02294, EC 2.4.2.1). Catalysed by purine-nucleoside phosphorylase: pnp5a, pnp4a, pnp5b, pnp6.
  Nicotinamide-beta-riboside <=> Nicotinamide D-ribonucleotide. Nicotinamide D-ribonucleotide + H2O <=> Nicotinamide-beta-riboside + Orthophosphate (R02323, EC 3.1.3.5). Catalysed by 5'-nucleotidase: nt5c2l1, 122759602, nt5c2b, nt5c2a, 122782524, 122783728, nt5c1aa; 5'-nucleotidase: nt5e.
  Nicotinamide D-ribonucleotide <=> NAD+. NAD+ + H2O <=> AMP + Nicotinamide D-ribonucleotide (R00103, EC 3.6.1.22, 3.6.1.9). Catalysed by ectonucleotide pyrophosphatase/phosphodiesterase family member 1/3: 122764771, enpp1; NAD+ diphosphatase: nudt13, nudt12.
  Nicotinamide D-ribonucleotide <=> NAD+. ATP + Nicotinamide D-ribonucleotide <=> Diphosphate + NAD+ (R00137, EC 2.7.7.1, 2.7.7.18). Catalysed by nicotinamide mononucleotide adenylyltransferase: nmnat2.
  Nicotinamide D-ribonucleotide <=> Nicotinamide. Nicotinamide D-ribonucleotide + Diphosphate <=> Nicotinamide + 5-Phospho-alpha-D-ribose 1-diphosphate (R01271, EC 2.4.2.12). Catalysed by nicotinamide phosphoribosyltransferase: nampt1 (122766704), nampt2 (122768439).
  Nicotinamide-beta-riboside <=> Nicotinamide D-ribonucleotide. ATP + Nicotinamide-beta-riboside <=> ADP + Nicotinamide D-ribonucleotide (R02324, EC 2.7.1.22). Catalysed by nicotinamide/nicotinate riboside kinase: 122759952, nmrk1, mibp2, mibp.
  Bilirubin <=> Bilirubin beta-diglucuronide. 2 UDP-glucuronate + Bilirubin <=> 2 UDP + Bilirubin beta-diglucuronide (R02389, EC 2.4.1.17). Catalysed by glucuronosyltransferase: 122758100, 122758512, 122759406, 122761243, 122765455, ugt5g1, ugt2b3, 122770061, 122770193, 122771988, 122772429, 122772430, 122772517, 122772518, 122772747, 122775800, 122776337, 122779184, 122780215, 122780216.
  Bilirubin <=> Biliverdin. Bilirubin + NAD+ <=> Biliverdin + NADH + H+ (R02391, EC 1.3.1.24). Catalysed by biliverdin reductase: blvra (122781407); biliverdin reductase / flavin reductase: blvrb (122773296).
  Bilirubin <=> Biliverdin. Bilirubin + NADP+ <=> Biliverdin + NADPH + H+ (R02393, EC 1.3.1.24). Catalysed by biliverdin reductase: blvra; biliverdin reductase / flavin reductase: blvrb.
  Cysteamine <=> Hypotaurine. Cysteamine + Oxygen <=> Hypotaurine (R02467, EC 1.13.11.19). Catalysed by cysteamine dioxygenase: adoa (122760055), 122763063.
  Deoxycytidine <=> Deoxyuridine. Deoxycytidine + H2O <=> Deoxyuridine + Ammonia (R02485, EC 3.5.4.5). Catalysed by cytidine deaminase: zgc:103586, cdab.
  Deoxyuridine <=> dUMP. ATP + Deoxyuridine <=> ADP + dUMP (R02099, EC 2.7.1.21). Catalysed by thymidine kinase: tk1, tk2.
  Deoxyuridine <=> dUMP. dUMP + H2O <=> Deoxyuridine + Orthophosphate (R02102, EC 3.1.3.5, 3.1.3.89). Catalysed by 5'-nucleotidase: nt5c2l1, 122759602, nt5c2b, nt5c2a, 122782524, 122783728, nt5c1aa; 5'-deoxynucleotidase: hddc2; 5'-nucleotidase: nt5e.

This pathway is Metabolic pathways - Solea senegalensis (Senegalese sole).
KEGG pathway ssen01100
